AGORA2 Clostridium perfringens C str JGS1495: Reactions with no subsystem
Organism: Clostridium perfringens C str JGS1495
15 reactions and 15 genes.

1. ATP synthase (four protons for one ATP) (ATPS4), EC 3.6.3.14
   ADP [cytosol] + 4 H+ [extracellular space] + phosphate [cytosol] -> ATP [cytosol] + H2O [cytosol] + 3 H+ [cytosol]
   Genes: CPC_RS11125 and unknown gene and (CPC_RS11140 or I6G60_RS04370) and CPC_RS11130 and CPC_RS11135 and unknown genes and CPC_RS11120 and unknown gene

2. flavin reductase (NAD) (FLVRx), EC 1.5.1.36, 1.5.1.41
   H+ + NADH + Riboflavin -> NAD+ + Reduced riboflavin  (cytosol)
   Genes: CPC_RS08810

3. hydrogen:ferredoxin oxidoreductase (HYD4), EC 1.12.7.2
   Reduced ferredoxin -> Oxidized ferredoxin + Hydrogen  (cytosol)

4. NADH dehydrogenase (ubiquinone-8 ) (NADH5), EC 1.6.5.3
   H+ + NADH + Ubiquinone-8 -> NAD+ + Ubiquinol-8  (cytosol)
   Genes: WP_003453120.1

5. NADH dehydrogenase (ubiquinone-8 & 3.5 protons) (NADH6), EC 1.6.5.3
   4.5 H+ [cytosol] + NADH [cytosol] + Ubiquinone-8 [cytosol] -> 3.5 H+ [extracellular space] + NAD+ [cytosol] + Ubiquinol-8 [cytosol]
   Genes: WP_004456061.1

6. NADH dehydrogenase (demethylmenaquinone-8 & 2.8 protons) (NADH8), EC 1.6.5.3
   2-Demethylmenaquinone 8 [cytosol] + 3.8 H+ [cytosol] + NADH [cytosol] -> 2-Demethylmenaquinol 8 [cytosol] + 2.8 H+ [extracellular space] + NAD+ [cytosol]
   Genes: WP_004456061.1

7. NADH dehydrogenase (demethylmenaquinone-8 & 0 protons) (NADH9), EC 1.6.5.3
   2-Demethylmenaquinone 8 + H+ + NADH -> 2-Demethylmenaquinol 8 + NAD+  (cytosol)
   Genes: WP_003453120.1

8. Nitrate reductase (Ubiquinol-8) (NO3R1), EC 1.7.99.4
   2 H+ [cytosol] + Nitrate [cytosol] + Ubiquinol-8 [cytosol] -> H2O [cytosol] + 2 H+ [extracellular space] + Nitrite [cytosol] + Ubiquinone-8 [cytosol]
   Genes: CPC_RS08940

9. nitrite Reductase (NADH) (NTRIR2x), EC 1.7.1.15
   5 H+ + 3 NADH + Nitrite -> 2 H2O + 3 NAD+ + Ammonium  (cytosol)
   Genes: CPC_RS08945 or CPC_RS08950 or unknown genes and CPC_RS08940)

10. Nitrite reductase (NADP) (NTRIR2y), EC 1.7.1.4
   5 H+ + 3 NADPH + Nitrite -> 2 H2O + 3 NADP+ + Ammonium  (cytosol)
   Genes: CPC_RS08945 or CPC_RS08950

11. sn-glycerol 3-phosphate:quinone oxidoreductase (SNG3PQOR)
   Glycerol 3-phosphate + Chinone <-> Dihydroxyacetone phosphate + Hydroquinone  (cytosol)
   Genes: CPC_RS06175 or CPC_RS06645 or WP_004455821.1

12. NADH dehydrogenase (menaquinone-8 & 0 protons) (NADH10), EC 1.6.5.3
   H+ + Menaquinone 8 + NADH -> Menaquinol 8 + NAD+  (cytosol)
   Genes: WP_003453120.1

13. Nitrate reductase (Menaquinol-8) (NO3R2), EC 1.7.99.4
   2 H+ [cytosol] + Menaquinol 8 [cytosol] + Nitrate [cytosol] -> H2O [cytosol] + 2 H+ [extracellular space] + Menaquinone 8 [cytosol] + Nitrite [cytosol]
   Genes: CPC_RS08940

14. NADH dehydrogenase (menaquinone-8 & 2 protons) (NADH7), EC 1.6.5.3
   3 H+ [cytosol] + Menaquinone 8 [cytosol] + NADH [cytosol] -> 2 H+ [extracellular space] + Menaquinol 8 [cytosol] + NAD+ [cytosol]
   Genes: WP_004456061.1

15. bio1
   0.0030965 10-Formyltetrahydrofolate + 0.0030965 2-Demethylmenaquinone 8 + 0.0030965 5-Methyltetrahydrofolate + 0.0030965 acyl carrier protein + 0.025011 Peptidoglycan polymer (n subunits) + 0.0030965 Adenosylcobalamin + 0.42793 L-alanine + 0.0030965 S-Adenosyl-L-methionine + 0.2467 L-arginine + 0.20083 L-asparagine + 0.20083 L-aspartate + 40.1102 ATP + 0.0030965 calcium(2+) + 0.0030965 Chloride + 0.010648 cardiolipin (tetraoctadecanoyl, n-C18:0) + 0.010648 cardiolipin (14-methyl-hexadecanoyl, anteiso-C17) + 0.010648 cardiolipin (15-methyl-hexadecanoyl, iso-C17) + 0.0030965 CoA + 0.0030965 Co2+ + 0.084104 CTP + 0.0030965 Cu2+ + 0.076147 L-cysteine + 0.022883 dATP + 0.0091658 dCTP + 0.0091658 dGTP + DNA replication + 0.022883 dTTP + 0.0030965 FAD + 0.0030965 Fe2+ + 0.0030965 Fe3+ + 0.21909 L-glutamine + 0.21909 L-glutamate + 0.50987 Glycine + 0.001806 glycerol teichoic acid (n=45), linked, unsubstituted + 0.001806 glycerol teichoic acid (n=45), linked, D-ala substituted + 0.001806 glycerol teichoic acid (n=45), linked, glucose substituted + 0.0030965 Reduced glutathione + 0.13541 GTP + 35.5403 H2O + 0.079264 L-histidine + 0.2418 L-isoleucine + 0.0030965 potassium + 0.37539 L-leucine + 0.28544 L-lysine + 0.1278 L-methionine + 0.0030965 magnesium + 0.0030965 Mn2+ + 0.0030965 Menaquinone 8 + 0.0030965 NAD+ + 0.0030965 NADP+ + 0.010648 phosphatidylethanolamine (dioctadecanoyl, n-C18:0) + 0.010648 Phosphatidylethanolamine (14-methyl-hexadecanoyl, anteiso-C17) + 0.010648 Phosphatidylethanolamine (15-methyl-hexadecanoyl, iso-C17) + 0.010648 Phosphatidylglycerol (dioctadecanoyl, n-C18:0) + 0.010648 Phosphatidylglycerol (14-methyl-hexadecanoyl, anteiso-C17) + 0.010648 Phosphatidylglycerol (15-methyl-hexadecanoyl, iso-C17) + 0.15452 L-phenylalanine + 0.0030965 Protoheme + 0.18435 L-proline + Protein biosynthesis + 0.0030965 Putrescine + 0.0030965 Pyridoxal 5-phosphate + 0.0030965 Ubiquinone-8 + 0.0030965 Riboflavin + RNA transcription + 0.17946 L-serine + 0.0030965 Siroheme + 0.0030965 sulfate + 0.0030965 Spermidine + 0.001885 minor teichoic acid (acetylgalactosamine glucose phosphate, n=30) + 0.0030965 5,6,7,8-Tetrahydrofolate + 0.0030965 Thiamine diphosphate + 0.21107 L-threonine + 0.047202 L-tryptophan + 0.12068 L-tyrosine + 0.025011 Undecaprenyl diphosphate + 0.001806 UDP-D-glucuronate + 0.090832 UTP + 0.35223 L-valine + 0.0030965 Zinc -> 0.025011 Peptidoglycan polymer (n-1 subunits) + 40 ADP + 0.0030965 apoprotein + Produced biomass + 0.0030965 Cobinamide + 0.0030965 5,6-Dimethylbenzimidazole + 40 H+ + 39.9969 phosphate + 0.48462 Diphosphate  (cytosol)